A KEGG organism pathway
Organism: Paenibacillus sp. 32O-W (Prokaryotes > Bacteria > Bacilli > Paenibacillus)
The steps and any description are KEGG's general ones. This genome's genes are matched to them by orthology.

Reactions
  7-Methyl-3-oxo-6-octenoyl-CoA => 5-Methylhex-4-enoyl-CoA. 7-Methyl-3-oxo-6-octenoyl-CoA + CoA <=> 5-Methylhex-4-enoyl-CoA + Acetyl-CoA (R08091, EC 2.3.1.16). Catalysed by acetyl-CoA acyltransferase: IJ21_47170.
  5-Methyl-3-oxo-4-hexenoyl-CoA => 3-Methylcrotonyl-CoA. 5-Methyl-3-oxo-4-hexenoyl-CoA + CoA <=> 3-Methylcrotonyl-CoA + Acetyl-CoA (R08095, EC 2.3.1.16). Catalysed by acetyl-CoA acyltransferase: IJ21_47170.

This pathway is Pinene, camphor and geraniol degradation - Paenibacillus sp. 32O-W.
KEGG pathway pow00907
Class: Metabolism > Metabolism of terpenoids and polyketides
